Nitrogen metabolism in Yersinia enterocolitica serotype O:8 / biotype 1B (strain 8081)
Subsystem of Path2Models BMID000000141008, a genome-scale metabolic model of Yersinia enterocolitica serotype O:8 / biotype 1B (strain 8081). It holds 16 reactions and 16 genes.
The model assigns no subsystems; reactions are grouped by the KEGG pathway of their KEGG reaction, so a group may be only a fragment of its pathway. Arrows are two-way because the pipeline did not curate directions.

- H(+) + L-glutamine zwitterion + ADP + phosphate ⇌ NH4(+) + ATP + L-glutamate in the intracellular. L-Glutamate:ammonia ligase (ADP-forming) (EC 6.3.1.2), encoded by YE0027 or YE2500 or YE3440 or YE3691.
- H(+) + 2-oxoglutarate + L-glutamine zwitterion + NADPH ⇌ NADP(+) + 2 L-glutamate in the intracellular. L-Glutamate:NADP+ oxidoreductase (transaminating) (EC 1.4.1.13), encoded by YE3735 or YE3736 or YE1561 or YE4051 or YE2983.
- H(+) + NADH(2-) + 2-oxoglutarate + L-glutamine zwitterion ⇌ NAD(+) + 2 L-glutamate in the intracellular. L-glutamate:NAD+ oxidoreductase (transaminating) (EC 1.4.1.14), encoded by YE3735 or YE3736 or YE1561 or YE4051 or YE2983.
- H2O + NADP(+) + L-glutamate ⇌ H(+) + NH4(+) + 2-oxoglutarate + NADPH in the intracellular. L-Glutamate:NADP+ oxidoreductase (deaminating) (EC 1.4.1.13, 1.4.1.2, 1.4.1.3, 1.4.1.4), encoded by YE4051 or YE1561 or YE3735 or YE3736.
- H2O + NAD(+) + L-glutamate ⇌ H(+) + NADH(2-) + NH4(+) + 2-oxoglutarate in the intracellular. L-glutamate:NAD+ oxidoreductase (deaminating) (EC 1.4.1.2, 1.4.1.3, 1.4.1.4), encoded by YE4051 or YE1561 or YE3735 or YE3736.
- 5 H(+) + 3 NADH(2-) + nitrite ⇌ NH4(+) + 2 H2O + 3 NAD(+) in the intracellular. NIRBD-RXN.c (EC 1.6.6.-, 1.7.1.4), encoded by YE3965 or YE3966.
- H(+) + NADH(2-) + nitrate ⇌ nitrite + H2O + NAD(+) in the intracellular. nitrite:NAD+ oxidoreductase (EC 1.17.3.2, 1.7.1.1, 1.7.1.2), encoded by YE1156 or YE1157.
- nitrite + H2O + an oxidized electron acceptor ⇌ nitrate + AH2 in the intracellular. nitrite:acceptor oxidoreductase (EC 1.7.99.4), encoded by YE1156 or YE1157.
- nitrite + 2 oxidized ferredoxin + H2O ⇌ 2 reduced ferredoxin + nitrate in the intracellular. nitrite:ferredoxin oxidoreductase (EC 1.7.7.2), encoded by YE1156 or YE1157.
- 8 H(+) + 8 reduced ferredoxin + 16 H2O + 16 ATP + dinitrogen ⇌ 2 NH4(+) + 8 oxidized ferredoxin + 16 ADP + 16 phosphate + H2 in the intracellular. reduced ferredoxin:dinitrogen oxidoreductase (ATP-hydrolysing) (EC 1.18.6.1), encoded by YE2972.
- 7 H(+) + nitrite + 6 reduced ferredoxin ⇌ NH4(+) + 6 oxidized ferredoxin + 2 H2O in the intracellular. Ammonia:ferredoxin oxidoreductase (EC 1.7.7.1), encoded by YE3965 or YE3966.
- 5 H(+) + nitrite + 3 NADPH ⇌ NH4(+) + 2 H2O + 3 NADP(+) in the intracellular. Nitrite reductase (NAD(P)H) (EC 1.7.1.4), encoded by YE3965 or YE3966.
- H(+) + nitrate + NADPH ⇌ nitrite + H2O + NADP(+) in the intracellular. nitrite:NADP+ oxidoreductase (EC 1.7.1.1, 1.7.1.2, 1.7.1.3), encoded by YE1156 or YE1157.
- 6 H(+) + nitrite + 6 ferrocytochrome c ⇌ NH4(+) + 2 H2O + 6 ferricytochrome c in the intracellular. ammonia:ferricytochrome-c oxidoreductase (EC 1.7.2.2), encoded by YE3965 or YE3966.
- H2O + ATP + 6 a reduced flavodoxin + dinitrogen ⇌ 2 NH4(+) + 6 an oxidized flavodoxin + ADP + phosphate in the intracellular. Reduced flavodoxin:dinitrogen oxidoreductase (ATP-hydrolysing) (EC 1.19.6.1), encoded by YE2972.
- H(+) + bicarbonate ⇌ CO(2) + H2O in the intracellular. carbonate hydro-lyase (carbon-dioxide-forming) (EC 1.6.5.4, 4.2.1.1), encoded by YE0714 or YE3352.